One subsystem of 1432052.0 (lanl/friendlyNets), a genome-scale metabolic model of Eisenbergiella tayi: 23 reactions and 38 genes.
The model file names no subsystems; reactions are grouped by the subsystem or pathway that their identifiers have in BiGG, VMH, KEGG or MetaCyc, so a group may be only a fragment of its pathway.

reaction | equation | compartment | EC | gene rule | PMID
ATP:L-aspartate 4-phosphotransferase | ATP + L-Aspartate <=> 4-Phospho-L-aspartate + ADP | cytosol | 2.7.2.4 | BLA28_RS11955 | -
L-Aspartate-4-semialdehyde:NADP+ oxidoreductase (phosphorylating) | NADPH + H+ + 4-Phospho-L-aspartate => NADP + Phosphate + L-Aspartate4-semialdehyde | cytosol | 1.2.1.11 | asd | -
L-Homoserine:NAD+ oxidoreductase | L-Homoserine + NAD <=> NADH + H+ + L-Aspartate4-semialdehyde | cytosol | 1.1.1.3 | WP_069153771.1 | -
L-Homoserine:NADP+ oxidoreductase | NADP + L-Homoserine <=> NADPH + H+ + L-Aspartate4-semialdehyde | cytosol | 1.1.1.3 | WP_069153771.1 | -
ATP:(R)-glycerate 3-phosphotransferase | Glycerate + ATP => 3-Phosphoglycerate + ADP + H+ | cytosol | 2.7.1.31 | WP_069151197.1 or WP_069155092.1 | -
3-Phospho-D-glycerate:NAD+ 2-oxidoreductase | NAD + 3-Phosphoglycerate <=> 3-Phosphonooxypyruvate + NADH + H+ | cytosol | 1.1.1.95 | WP_069155154.1 or WP_270561294.1 or WP_069410032.1 or BLA28_RS16415 or WP_069152357.1 or WP_069411343.1 or WP_069409212.1 | -
3-Phosphoserine:2-oxoglutarate aminotransferase | phosphoserine + 2-Oxoglutarate <=> L-Glutamate + 3-Phosphonooxypyruvate | cytosol | 2.6.1.52 | serC | -
Sarcosine:oxygen oxidoreductase (demethylating) | Sarcosine + H2O + O2 => Formaldehyde + H2O2 + Glycine | cytosol | 1.5.3.1 | WP_069410064.1 | -
5,10-Methylenetetrahydrofolate:glycine hydroxymethyltransferase | H2O + Glycine + 5-10-Methylenetetrahydrofolate <=> Tetrahydrofolate + L-Serine | cytosol | 2.1.2.1 | glyA | -
L-serine ammonia-lyase | L-Serine => NH3 + Pyruvate | cytosol | 4.2.1.13, 4.3.1.17, 4.3.1.19 | WP_069410570.1 or (WP_069153522.1 and sdaAA) | -
L-serine hydro-lyase [adding 1-C-(indol-3-yl)glycerol 3-phosphate; L-tryptophan and glyceraldehyde-3-phosphate-forming] | L-Serine + Indoleglycerol phosphate => H2O + L-Tryptophan + Glyceraldehyde3-phosphate | cytosol | 4.2.1.20 | WP_069410558.1 and WP_069410557.1 | -
S-aminomethyldihydrolipoylprotein:(6S)-tetrahydrofolate aminomethyltransferase (ammonia-forming) | Tetrahydrofolate + S-Aminomethyldihydrolipoylprotein => NH3 + 5-10-Methylenetetrahydrofolate + Dihydrolipolprotein | cytosol | 2.1.2.10 | WP_069409344.1 and WP_069151665.1 | -
dihydrolipoylprotein:NAD+ oxidoreductase | Dihydrolipolprotein + NAD <=> Lipoylprotein + NADH + H+ | cytosol | 1.8.1.4 | WP_069409341.1 | -
glycine:lipoylprotein oxidoreductase (decarboxylating and acceptor-aminomethylating) | Glycine + H+ + Lipoylprotein => S-Aminomethyldihydrolipoylprotein + CO2 | cytosol | 1.4.4.2 | WP_069409343.1 or WP_069151669.1 | -
glycine:oxygen oxidoreductase (deaminating) | H2O + O2 + Glycine => H2O2 + Glyoxalate + NH3 | cytosol | 1.4.3.19, 1.4.3.2, 1.4.3.3 | WP_069410062.1 | -
L-threonine acetaldehyde-lyase (glycine-forming) | L-Threonine <=> Glycine + Acetaldehyde | cytosol | 4.1.2.5 | WP_069408339.1 | -
L-Allothreonine acetaldehyde-lyase | L-Allothreonine <=> Glycine + Acetaldehyde | cytosol | 4.1.2.48, 4.1.2.49, 4.1.2.5 | WP_069408339.1 | -
ATP:L-homoserine O-phosphotransferase | ATP + L-Homoserine => O-Phospho-L-homoserine + ADP + H+ | cytosol | 2.7.1.39 | WP_069409269.1 | -
O-phospho-L-homoserine phosphate-lyase (adding water;L-threonine-forming) | H2O + O-Phospho-L-homoserine => Phosphate + L-Threonine | cytosol | 4.2.3.1, 4.2.99.2 | WP_069408858.1 | -
L-threonine ammonia-lyase (2-oxobutanoate-forming) | L-Threonine => 2-Oxobutyrate + NH3 | cytosol | 4.3.1.19 | WP_069410570.1 | -
L-Threonine:NAD+ oxidoreductase | NAD + L-Threonine <=> L-2-Amino-acetoacetate + NADH + H+ | cytosol | 1.1.1.103 | WP_069151330.1 or BLA28_RS29765 | -
D-serine ammonia-lyase | D-Serine => NH3 + Pyruvate | cytosol | 4.3.1.18 | WP_242878331.1 | -
choline dehydrogenase | NAD + Choline <=> Betaine aldehyde + NADH + H+ | cytosol | 1.1.1.1 | WP_069410059.1 or WP_069409801.1 or WP_069155256.1 or WP_159463970.1 or WP_069410060.1 or WP_270560808.1 | -

Genes: WP_069410570.1, WP_069153522.1, sdaAA, WP_069409341.1, BLA28_RS11955, WP_069151197.1, WP_069155092.1, glyA, WP_069410062.1, WP_069410064.1, WP_069153771.1, asd, WP_069409269.1, WP_069408858.1, WP_069409343.1, WP_069151669.1, WP_069155154.1, WP_270561294.1, WP_069410032.1, BLA28_RS16415, WP_069152357.1, WP_069411343.1, WP_069409212.1, WP_069409344.1, WP_069151665.1, WP_069151330.1, BLA28_RS29765, WP_242878331.1, WP_069408339.1, WP_069410059.1, WP_069409801.1, WP_069155256.1, WP_159463970.1, WP_069410060.1, WP_270560808.1, WP_069410558.1, WP_069410557.1, serC

Subsystem: Glycine, serine and threonine metabolism